Cardiolipin Biosynthesis CL(18:2(9Z,12Z)/16:0/18:2(9Z,12Z)/22:6(4Z,7Z,10Z,13Z,16Z,19Z)) (SMP0094746, PW095767)

Organism: Rattus norvegicus
Category: Metabolic

Description
Cardiolipin (CL) is an important component of the inner mitochondrial membrane where it constitutes about 20% of the total lipid composition. It is essential for the optimal function of numerous enzymes that are involved in mitochondrial energy metabolism (Wikipedia). Cardiolipin biosynthesis occurs mainly in the mitochondria, but there also exists an alternative synthesis route for CDP-diacylglycerol that takes place in the endoplasmic reticulum. This second route may supplement this pathway. All membrane-localized enzymes are coloured dark green in the image. First, dihydroxyacetone phosphate (or glycerone phosphate) from glycolysis is used by the cytosolic enzyme glycerol-3-phosphate dehydrogenase [NAD(+)] to synthesize sn-glycerol 3-phosphate. Second, the mitochondrial outer membrane enzyme glycerol-3-phosphate acyltransferase esterifies an acyl-group to the sn-1 position of sn-glycerol 3-phosphate to form 1-acyl-sn-glycerol 3-phosphate (lysophosphatidic acid or LPA). Third, the enzyme 1-acyl-sn-glycerol-3-phosphate acyltransferase converts LPA into phosphatidic acid (PA or 1,2-diacyl-sn-glycerol 3-phosphate) by esterifying an acyl-group to the sn-2 position of the glycerol backbone. PA is then transferred to the inner mitochondrial membrane to continue cardiolipin synthesis. Fourth, magnesium-dependent phosphatidate cytidylyltransferase catalyzes the conversion of PA into CDP-diacylglycerol. Fifth, CDP-diacylglycerol--glycerol-3-phosphate 3-phosphatidyltransferase synthesizes phosphatidylglycerophosphate (PGP). Sixth, phosphatidylglycerophosphatase and protein-tyrosine phosphatase dephosphorylates PGP to form phosphatidylglycerol (PG). Last, cardiolipin synthase catalyzes the synthesis of cardiolipin by transferring a phosphatidyl group from a second CDP-diacylglycerol to PG. It requires a divalent metal cation cofactor.

Reactions and transport
1. NADH + Dihydroxyacetone phosphate + Hydrogen Ion => NAD + Glycerol 3-phosphate; catalyst: Glycerol-3-phosphate dehydrogenase [NAD(+)], cytoplasmic (Gpd1l)
2. Linoleoyl-CoA + Glycerol 3-phosphate => Coenzyme A + LPA(18:2(9Z,12Z)/0:0); catalyst: Glycerol-3-phosphate acyltransferase 2, mitochondrial (Gpat2)
3. Palmityl-CoA + LPA(18:2(9Z,12Z)/0:0) => Coenzyme A + PA(18:2(9Z,12Z)/16:0); catalyst: 1-acylglycerol-3-phosphate O-acyltransferase 1
4. Transport: PA(18:2(9Z,12Z)/16:0) [Mitochondrial Outer Membrane] => PA(18:2(9Z,12Z)/16:0) [Mitochondrial Inner Membrane]
5. Cytidine triphosphate + PA(18:2(9Z,12Z)/16:0) => CDP-DG(18:2(9Z,12Z)/16:0) + Pyrophosphate; catalyst: Phosphatidate cytidylyltransferase (Cds2); EC 2.7.7.41
6. CDP-DG(18:2(9Z,12Z)/16:0) + Glycerol 3-phosphate => Cytidine monophosphate + PGP(18:2(9Z,12Z)/16:0); catalyst: CDP-diacylglycerol--glycerol-3-phosphate 3-phosphatidyltransferase (Pgs1); EC 2.7.8.5
7. Water + PGP(18:2(9Z,12Z)/16:0) => PG(18:2(9Z,12Z)/16:0) + Phosphate; catalyst: Phosphatidylglycerophosphatase and protein-tyrosine phosphatase 1 (Ptpmt1)
8. PG(18:2(9Z,12Z)/16:0) + CDP-DG(18:2(9Z,12Z)/22:6(4Z,7Z,10Z,13Z,16Z,19Z)) => CL(18:2(9Z,12Z)/16:0/18:2(9Z,12Z)/22:6(4Z,7Z,10Z,13Z,16Z,19Z)) + Cytidine monophosphate; catalyst: Cardiolipin synthase (CMP-forming) (Crls1)

Linked pathways
Glycolysis via Dihydroxyacetone phosphate

Proteins
Phosphatidate cytidylyltransferase (Cds2, G3V8W2); Phosphatidylglycerophosphatase and protein-tyrosine phosphatase 1 (Ptpmt1, G3V7B6); CDP-diacylglycerol--glycerol-3-phosphate 3-phosphatidyltransferase (Pgs1, D4A5W8); Cardiolipin synthase (CMP-forming) (Crls1, Q5U2V5); Glycerol-3-phosphate dehydrogenase [NAD(+)] (Gpd1l, D3ZAP9); Glycerol-3-phosphate acyltransferase 2, mitochondrial (Gpat2, D3ZI76); 1-acylglycerol-3-phosphate O-acyltransferase 1

Metabolites
CDP-DG(18:2(9Z,12Z)/16:0); CDP-DG(18:2(9Z,12Z)/22:6(4Z,7Z,10Z,13Z,16Z,19Z)); CL(18:2(9Z,12Z)/16:0/18:2(9Z,12Z)/22:6(4Z,7Z,10Z,13Z,16Z,19Z)); Coenzyme A; Cytidine monophosphate; Cytidine triphosphate; Dihydroxyacetone phosphate; Glycerol 3-phosphate; Hydrogen Ion; LPA(18:2(9Z,12Z)/0:0); Linoleoyl-CoA; NAD; NADH; PA(18:2(9Z,12Z)/16:0); PG(18:2(9Z,12Z)/16:0); PGP(18:2(9Z,12Z)/16:0); Palmityl-CoA; Phosphate; Pyrophosphate; Water